Path2Models BMID000000141379: Reactions with no subsystem (part 1 of 6)
Organism: Vibrio vulnificus (strain CMCP6)
828 reactions and 666 genes.

1. R07462, EC 2.7.7.73
   C15814 ⇌ C15815  (intracellular)
   Genes: VV1_0962

2. R07465
   2-iminoacetate + C15815 + L-tyrosine zwitterion ⇌ 4-methyl-5-(2-phosphonatooxyethyl)thiazole(2-)  (intracellular)
   Genes: VV1_0960

3. R07464
   4-methyl-5-(2-phosphonatooxyethyl)thiazole(2-) ⇌ C15815 + 1-deoxy-D-xylulose 5-phosphate(2-) + L-tyrosine zwitterion  (intracellular)
   Genes: VV1_0960 or VV1_0959

4. MNXR24802_i, EC 2.8.1.10
   2-iminoacetate + 1-deoxy-D-xylulose 5-phosphate(2-) + a thiocarboxy-adenylated-[ThiS-Protein] ⇌ a ThiS sulfur-carrier protein + 2 H2O + (R,Z)- 2-(2-carboxy-4-methylthiazol-5(2H)-ylidene)ethyl phosphate  (intracellular)
   Genes: MetaCyc_GIYM_886_MONOMER

5. MNXR62641_i, EC 2.5.1.3
   2 H(+) + 2-Methyl-4-amino-5-hydroxymethylpyrimidine diphosphate + (R,Z)- 2-(2-carboxy-4-methylthiazol-5(2H)-ylidene)ethyl phosphate ⇌ diphosphate(3-) + CO(2) + thiamine(1+) monophosphate(2-)  (intracellular)
   Genes: MetaCyc_GIYM_889_MONOMER

6. pyruvate:NAD+ 2-oxidoreductase (CoA-acetylating), EC 1.2.1.-, 1.2.1.51, 1.2.4.1, 1.8.1.4, 2.3.1.12
   CoA + pyruvate + NAD(+) ⇌ NADH(2-) + CO(2) + acetyl-CoA(4-)  (intracellular)
   Genes: VV1_1630 or VV1_1631 or VV1_1632 or VV1_2098 or VV2_0469 or VV2_0470 or VV2_0471 or MetaCyc_GIYM_1437_MONOMER

7. Acetyl-CoA:carbon-dioxide ligase (ADP-forming), EC 6.4.1.2
   acetyl-CoA(4-) + Carboxybiotin-carboxyl-carrier protein ⇌ malonyl-CoA(5-) + Holo-[carboxylase]  (intracellular)
   Genes: VV1_1234 or VV1_1235 or VV1_1876 or VV1_1993

8. biotin-carboxyl-carrier-protein:carbon-dioxide ligase (ADP-forming), EC 6.3.4.14
   ATP + bicarbonate + Holo-[carboxylase] ⇌ Carboxybiotin-carboxyl-carrier protein + ADP + phosphate  (intracellular)
   Genes: VV1_1234 or VV1_1235 or VV1_1876 or VV1_1993

9. MNXR61984_i, EC 2.3.3.10
   H2O + acetyl-CoA(4-) + acetoacetyl-CoA ⇌ H(+) + CoA + (3S)-3-hydroxy-3-methylglutaryl-CoA(5-)  (intracellular)

10. MNXR61851_i, EC 2.3.1.9
   CoA + acetoacetyl-CoA ⇌ 2 acetyl-CoA(4-)  (intracellular)
   Genes: MetaCyc_GIYM_3572_MONOMER

11. MNXR22346_i, EC 3.1.2.-
   H2O + 3-[(3aS,4S,5R,7aS)-5-hydroxy-7a-methyl-1-oxo-octahydro-1H-inden-4-yl]-3-oxopropanoyl-CoA ⇌ H(+) + 3-[(3aS,4S,5R,7aS)-5-hydroxy-7a-methyl-1-oxo-octahydro-1H-indene-4-carboxylate + acetyl-CoA(4-)  (intracellular)

12. Acyl-CoA:beta-D-galactoside 6-acetyltransferase, EC 2.3.1.18
   CoA + 6-O-acetyl-beta-D-galactoside ⇌ acetyl-CoA(4-) + a beta-D-galactoside  (intracellular)
   Genes: MetaCyc_GIYM_2993_MONOMER or MetaCyc_GIYM_830_MONOMER

13. MNXR61701_i, EC 3.2.1.23
   H2O + a beta-D-galactoside ⇌ beta-D-galactose + a non galactosylated galactose acceptor  (intracellular)
   Genes: MetaCyc_GIYM_4080_MONOMER or MetaCyc_GIYM_4116_MONOMER

14. MNXR8754_i, EC 5.1.3.3, 5.1.3.-
   beta-D-galactose ⇌ alpha-D-galactose  (intracellular)
   Genes: MetaCyc_GIYM_1566_MONOMER

15. MNXR20373_i, EC 2.7.1.6
   H(+) + alpha-D-galactose 1-phosphate(2-) + ADP ⇌ ATP + alpha-D-galactose  (intracellular)
   Genes: MetaCyc_GIYM_1565_MONOMER

16. MNXR6513_i, EC 3.2.1.-, 3.2.1.22
   H2O + raffinose ⇌ sucrose + alpha-D-galactose  (intracellular)
   Genes: MetaCyc_GIYM_3857_MONOMER

17. MNXR20123_i, EC 3.2.1.22
   H2O + beta-melibiose ⇌ beta-D-glucose + alpha-D-galactose  (intracellular)
   Genes: MetaCyc_GIYM_3857_MONOMER or MetaCyc_GIYM_4120_MONOMER

18. MNXR19762_i, EC 3.2.1.33
   beta-D-glucose + a debranched limit dextrin ⇌ a limit dextrin with short branches + H2O  (intracellular)

19. MNXR63669_i, EC 2.4.1.25
   limit dextrin ⇌ a limit dextrin with short branches  (intracellular)
   Genes: MetaCyc_GIYM_4046_MONOMER

20. MNXR49061_i, EC 3.2.1.21
   beta-D-glucose + a non glucosylated glucose acceptor ⇌ beta-D-glucoside + H2O  (intracellular)
   Genes: MetaCyc_GIYM_1470_MONOMER

21. MNXR23025_i, EC 3.2.1.21
   H2O + cis-beta-D-glucosyl-2-hydroxycinnamate ⇌ beta-D-glucose + cis-2-coumarate  (intracellular)
   Genes: MetaCyc_GIYM_1470_MONOMER

22. MNXR61892_i, EC 3.2.1.108, 3.2.1.23
   H2O + alpha-lactose ⇌ beta-D-glucose + beta-D-galactose  (intracellular)
   Genes: MetaCyc_GIYM_4080_MONOMER or MetaCyc_GIYM_4116_MONOMER

23. cellobiose glucohydrolase, EC 3.2.1.108, 3.2.1.21, 3.2.1.74
   2 beta-D-glucose ⇌ beta-cellobiose + H2O  (intracellular)
   Genes: MetaCyc_GIYM_1470_MONOMER

24. 3-Ketolactose galactohydrolase, EC 3.2.1.23
   H2O + 3'-ketolactose ⇌ beta-D-glucose + 3-keto-beta-D-galactose  (intracellular)
   Genes: MetaCyc_GIYM_4080_MONOMER or MetaCyc_GIYM_4116_MONOMER

25. MNXR39730_i, EC 2.4.1.25
   beta-D-glucose + alpha-maltotetraose ⇌ alpha-maltotriose + beta-maltose  (intracellular)
   Genes: MetaCyc_GIYM_4046_MONOMER

26. MNXR39720_i, EC 3.2.1.20
   H2O + alpha-maltotriose ⇌ beta-maltose + alpha-D-glucose  (intracellular)
   Genes: MetaCyc_GIYM_1983_MONOMER

27. MNXR62566_i, EC 2.4.1.25
   linear maltodextrin + alpha-D-glucose ⇌ linear maltodextrin + beta-maltose  (intracellular)
   Genes: MetaCyc_GIYM_4046_MONOMER

28. 1,4-alpha-D-Glucan:orthophosphate alpha-D-glucosyltransferase, EC 2.4.1.1
   linear maltodextrin + phosphate ⇌ linear maltodextrin + alpha-D-glucose 1-phosphate(2-)  (intracellular)
   Genes: MetaCyc_GIYM_4045_MONOMER

29. MNXR37313_i
   beta-D-glucose 1-phosphate(2-) ⇌ alpha-D-glucose 1-phosphate(2-)  (intracellular)

30. MNXR63885_i, EC 2.4.1.1
   phosphate + alpha-D-glucose ⇌ alpha-D-glucose 1-phosphate(2-) + alpha-D-glucose  (intracellular)
   Genes: MetaCyc_GIYM_4045_MONOMER

31. MNXR14493_i, EC 3.2.1.107, 3.2.1.20, 3.2.1.22, 3.2.1.48, 3.2.1.84
   H2O + alpha-maltose ⇌ 2 alpha-D-glucose  (intracellular)
   Genes: MetaCyc_GIYM_1983_MONOMER

32. MNXR62020_i, EC 3.2.1.20
   H2O + alpha-D-glucose ⇌ alpha-D-glucose + alpha-D-glucose  (intracellular)
   Genes: MetaCyc_GIYM_1983_MONOMER

33. MNXR63373_i, EC 2.4.1.18
   alpha-D-glucose ⇌ starch  (intracellular)
   Genes: MetaCyc_GIYM_4203_MONOMER or MetaCyc_GIYM_4047_MONOMER

34. MNXR61672_i, EC 3.2.1.1
   starch + H2O ⇌ glucose + beta-maltose  (intracellular)
   Genes: MetaCyc_GIYM_3716_MONOMER or MetaCyc_GIYM_4029_MONOMER

35. MNXR22478_i, EC 3.2.1.1
   starch + H2O ⇌ a large-branched glucan  (intracellular)
   Genes: MetaCyc_GIYM_3716_MONOMER or MetaCyc_GIYM_4029_MONOMER

36. MNXR61970_i, EC 2.4.1.18
   alpha-D-glucose ⇌ glycogen  (intracellular)
   Genes: MetaCyc_GIYM_4203_MONOMER or MetaCyc_GIYM_4047_MONOMER

37. MNXR22897_i, EC 2.4.1.18
   glycogen ⇌ a glucosylated glycogenin  (intracellular)
   Genes: MetaCyc_GIYM_4203_MONOMER or MetaCyc_GIYM_4047_MONOMER

38. MNXR37145_i, EC 2.4.1.1
   alpha-maltotetraose + alpha-D-glucose 1-phosphate(2-) ⇌ glycogen + phosphate  (intracellular)
   Genes: MetaCyc_GIYM_4045_MONOMER

39. MNXR61973_i, EC 2.4.1.1
   limit dextrin + alpha-D-glucose 1-phosphate(2-) ⇌ glycogen + phosphate  (intracellular)
   Genes: MetaCyc_GIYM_4045_MONOMER

40. MNXR22483_i, EC 2.4.1.25
   a long-linear glucan + alpha-D-glucose ⇌ a short glucan  (intracellular)
   Genes: MetaCyc_GIYM_4046_MONOMER

41. MNXR19790_i, EC 3.2.1.73
   lichenan + H2O ⇌ a short glucan  (intracellular)
   Genes: MetaCyc_GIYM_4092_MONOMER

42. MNXR22480_i, EC 3.2.1.1
   H2O + a long-linear glucan ⇌ a short glucan  (intracellular)
   Genes: MetaCyc_GIYM_3716_MONOMER or MetaCyc_GIYM_4029_MONOMER

43. MNXR61972_i, EC 2.4.1.21
   ADP + alpha-D-glucose ⇌ ADP-D-glucose + alpha-D-glucose  (intracellular)
   Genes: MetaCyc_GIYM_1895_MONOMER

44. MNXR61869_i, EC 3.2.1.1
   H2O + alpha-D-glucose ⇌ alpha-maltopentaose + alpha-D-glucose  (intracellular)
   Genes: MetaCyc_GIYM_3716_MONOMER or MetaCyc_GIYM_4029_MONOMER

45. MNXR61734_i, EC 3.2.1.1, 3.2.1.98
   H2O + alpha-D-glucose ⇌ alpha-maltohexaose + alpha-D-glucose  (intracellular)
   Genes: MetaCyc_GIYM_3716_MONOMER or MetaCyc_GIYM_4029_MONOMER

46. MNXR39737_i, EC 2.4.1.1
   alpha-maltotriose + alpha-D-glucose 1-phosphate(2-) ⇌ alpha-maltotetraose + phosphate  (intracellular)
   Genes: MetaCyc_GIYM_4045_MONOMER

47. MNXR63884_i, EC 3.2.1.33
   H2O + limit dextrin ⇌ alpha-maltotetraose + a debranched limit dextrin  (intracellular)
   Genes: MetaCyc_GIYM_4024_MONOMER

48. MNXR37839_i, EC 2.4.1.1
   alpha-D-glucose 1-phosphate(2-) ⇌ a debranched limit dextrin + phosphate  (intracellular)
   Genes: MetaCyc_GIYM_4045_MONOMER

49. MNXR37629_i, EC 2.4.1.1
   a long-linear glucan + phosphate ⇌ a long-linear glucan + alpha-D-glucose 1-phosphate(2-)  (intracellular)
   Genes: MetaCyc_GIYM_4045_MONOMER

50. MNXR37560_i, EC 2.4.1.1
   a linear malto-oligosaccharide + phosphate ⇌ a linear malto-oligosaccharide + alpha-D-glucose 1-phosphate(2-)  (intracellular)
   Genes: MetaCyc_GIYM_4045_MONOMER

51. MNXR62592_i, EC 2.4.1.25
   alpha-maltotriose + glucan ⇌ D-glucopyranose + glucan  (intracellular)
   Genes: MetaCyc_GIYM_4046_MONOMER

52. MNXR61839_i, EC 3.2.1.86
   H2O + 6-phosphonato-beta-D-glucosyl-(1->4)-D-glucose(2-) ⇌ beta-D-glucose + beta-D-glucose 6-phosphate(2-)  (intracellular)
   Genes: MetaCyc_GIYM_1323_MONOMER

53. MNXR24841_i, EC 3.2.1.93
   H2O + alpha,alpha-trehalose 6-phosphate(2-) ⇌ beta-D-glucose + beta-D-glucose 6-phosphate(2-)  (intracellular)
   Genes: MetaCyc_GIYM_269_MONOMER

54. MNXR27149_i, EC 1.1.1.-
   H(+) + 3-keto-beta-D-galactose + NADPH ⇌ beta-D-galactose + NADP(+)  (intracellular)

55. MNXR22118_i, EC 3.2.1.23
   2 H2O + XLLG xyloglucan oligosaccharide ⇌ 2 beta-D-galactose + XXXG xyloglucan oligosaccharide  (intracellular)
   Genes: MetaCyc_GIYM_4080_MONOMER or MetaCyc_GIYM_4116_MONOMER

56. MNXR22117_i, EC 3.2.1.23
   H2O + XLXG xyloglucan oligosaccharide ⇌ beta-D-galactose + XXXG xyloglucan oligosaccharide  (intracellular)
   Genes: MetaCyc_GIYM_4080_MONOMER or MetaCyc_GIYM_4116_MONOMER

57. MNXR22116_i, EC 3.2.1.23
   H2O + XXLG xyloglucan oligosaccharide ⇌ beta-D-galactose + XXXG xyloglucan oligosaccharide  (intracellular)
   Genes: MetaCyc_GIYM_4080_MONOMER or MetaCyc_GIYM_4116_MONOMER

58. NADPH2:quinone oxidoreductase, EC 1.6.5.5
   a quinone + NADPH ⇌ NADP(+) + semiquinone  (intracellular)
   Genes: MetaCyc_GIYM_1414_MONOMER

59. MNXR49847_i, EC 1.6.5.10
   H(+) + an electron-transfer-related quinone + NADPH ⇌ NADP(+) + an electron-transfer-related quinol  (intracellular)
   Genes: MetaCyc_GIYM_1414_MONOMER

60. MNXR49244_i, EC 1.1.5.-
   pyruvate + an electron-transfer-related quinol ⇌ an electron-transfer-related quinone + (R)-lactate  (intracellular)
   Genes: MetaCyc_GIYM_1301_MONOMER

61. MNXR49865_i, EC 1.1.5.3
   glycerone phosphate + an electron-transfer-related quinol ⇌ an electron-transfer-related quinone + sn-glycerol 3-phosphate(2-)  (intracellular)
   Genes: MetaCyc_GIYM_2907_MONOMER or MetaCyc_GIYM_2908_MONOMER or MetaCyc_GIYM_2909_MONOMER or MetaCyc_GIYM_1576_MONOMER

62. MNXR55516_i, EC 1.1.5.3, 1.1.99.5
   Ubiquinone-8 + sn-glycerol 3-phosphate(2-) ⇌ ubiquinol-8 + glycerone phosphate  (intracellular)
   Genes: MetaCyc_GIYM_2907_MONOMER or MetaCyc_GIYM_2908_MONOMER or MetaCyc_GIYM_2909_MONOMER or MetaCyc_GIYM_1576_MONOMER

63. MNXR21689_i
   fluoroacetaldehyde + glycerone phosphate ⇌ 5-fluoro-5-deoxy-d-ribulose-1-phosphate  (intracellular)

64. MNXR21688_i, EC 5.3.1.-
   5-fluoro-5-deoxy-D-ribose-1-phosphate ⇌ 5-fluoro-5-deoxy-d-ribulose-1-phosphate  (intracellular)

65. MNXR63900_i, EC 1.1.5.3
   L-glutamine residue + sn-glycerol 3-phosphate(2-) ⇌ an ubiquinol + glycerone phosphate  (intracellular)

66. MNXR21696_i, EC 2.1.1.64
   H(+) + an ubiquinol + S-adenosyl-L-homocysteine ⇌ S-adenosyl-L-methionine + a demethylated ubiquinol  (intracellular)
   Genes: MetaCyc_GIYM_2745_MONOMER

67. MNXR57386_i, EC 2.1.1.171
   H(+) + N2-methylguanine966 in 16S rRNA + S-adenosyl-L-homocysteine ⇌ guanine966 in 16S rRNA + S-adenosyl-L-methionine  (intracellular)
   Genes: MetaCyc_GIYM_1477_MONOMER or MetaCyc_GIYM_1607_MONOMER

68. MNXR57400_i, EC 2.1.1.190
   H(+) + 5-methyluracil1939 in 23S rRNA + S-adenosyl-L-homocysteine ⇌ uracil1939 in 23S rRNA + S-adenosyl-L-methionine  (intracellular)
   Genes: MetaCyc_GIYM_1391_MONOMER

69. MNXR62408_i, EC 2.1.1.185
   H(+) + 2-O-methylguanosine2251 in 23S rRNA + S-adenosyl-L-homocysteine ⇌ guanosine2251 in 23S rRNA + S-adenosyl-L-methionine  (intracellular)
   Genes: MetaCyc_GIYM_1168_MONOMER

70. MNXR56999_i, EC 2.1.1.34
   H(+) + a 2'-O-methylguanosine18 in tRNA + S-adenosyl-L-homocysteine ⇌ S-adenosyl-L-methionine + a guanosine18 in tRNA  (intracellular)
   Genes: MetaCyc_GIYM_801_MONOMER

71. MNXR6043_i, EC 2.1.1.107
   S-adenosyl-L-homocysteine + precorrin-2(7-) ⇌ S-adenosyl-L-methionine + precorrin-1(8-)  (intracellular)
   Genes: MetaCyc_GIYM_3229_MONOMER or MetaCyc_GIYM_3257_MONOMER or MetaCyc_GIYM_677_MONOMER

72. S-adenosyl-L-methionine:uroporphyrinogen-III C-methyltransferase, EC 2.1.1.107
   H(+) + S-adenosyl-L-homocysteine + precorrin-1(8-) ⇌ S-adenosyl-L-methionine + uroporphyrinogen III(8-)  (intracellular)
   Genes: MetaCyc_GIYM_3229_MONOMER or MetaCyc_GIYM_3257_MONOMER or MetaCyc_GIYM_677_MONOMER

73. MNXR57541_i, EC 2.1.1.221
   H(+) + S-adenosyl-L-homocysteine + N1-methylguanine9 in tRNA ⇌ guanine9 in tRNA + S-adenosyl-L-methionine  (intracellular)
   Genes: MetaCyc_GIYM_1425_MONOMER

74. MNXR19361_i, EC 2.1.1.77
   H(+) + S-adenosyl-L-homocysteine + a protein L-β-isoaspartate α-methyl ester ⇌ S-adenosyl-L-methionine + a [protein]-L-β-isoaspartate  (intracellular)
   Genes: MetaCyc_GIYM_1401_MONOMER

75. MNXR24120_i, EC 2.4.99.17
   2 H(+) + an epoxyqueuosine34 in tRNA + adenine + L-methionine zwitterion ⇌ a 7-aminomethyl-7-deazaguanosine34 in tRNA + S-adenosyl-L-methionine  (intracellular)
   Genes: MetaCyc_GIYM_418_MONOMER

76. MNXR63854_i, EC 2.4.2.29
   7-ammoniomethyl-7-deazaguanine + a guanine34 in tRNA ⇌ a 7-aminomethyl-7-deazaguanosine34 in tRNA + guanine  (intracellular)
   Genes: MetaCyc_GIYM_417_MONOMER

77. MNXR62085_i, EC 2.4.2.29
   H(+) + queuine + a guanine34 in tRNA ⇌ guanine + queuosine at position 34 of a tRNA  (intracellular)
   Genes: MetaCyc_GIYM_417_MONOMER

78. MNXR49556_i
   an epoxyqueuosine34 in tRNA ⇌ queuosine at position 34 of a tRNA  (intracellular)
   Genes: MetaCyc_GIYM_1152_MONOMER

79. MNXR24172_i, EC 3.2.2.1
   H2O + guanosine ⇌ aldehydo-D-ribose + guanine  (intracellular)

80. MNXR24255_i
   beta-D-ribose ⇌ aldehydo-D-ribose  (intracellular)

81. MNXR20082_i, EC 3.2.2.7
   H2O + adenosine ⇌ adenine + aldehydo-D-ribose  (intracellular)

82. MNXR62118_i, EC 2.7.1.15
   H(+) + ADP + D-ribose 5-phosphate ⇌ aldehydo-D-ribose + ATP  (intracellular)
   Genes: MetaCyc_GIYM_2955_MONOMER

83. MNXR6175_i, EC 3.2.2.3
   H2O + uridine ⇌ uracil + aldehydo-D-ribose  (intracellular)

84. MNXR24137_i, EC 3.2.2.27
   uracil + an AP(apurinic or apyrimidinic) site created by glycosylic bond cleavage ⇌ a DNA with uracil  (intracellular)
   Genes: MetaCyc_GIYM_500_MONOMER or MetaCyc_GIYM_1088_MONOMER

85. MNXR21687_i, EC 2.4.2.1
   5'-deoxy-5'-fluoroadenosine + phosphate ⇌ 5-fluoro-5-deoxy-D-ribose-1-phosphate + adenine  (intracellular)
   Genes: MetaCyc_GIYM_4152_MONOMER or MetaCyc_GIYM_4160_MONOMER or MetaCyc_GIYM_4296_MONOMER or MetaCyc_GIYM_1527_MONOMER

86. MNXR21667_i, EC 2.4.2.1
   5'-chloro-5'-deoxyadenosine + phosphate ⇌ 5-chloro-5-deoxyribose 1-phosphate + adenine  (intracellular)
   Genes: MetaCyc_GIYM_4152_MONOMER or MetaCyc_GIYM_4160_MONOMER or MetaCyc_GIYM_4296_MONOMER or MetaCyc_GIYM_1527_MONOMER

87. MNXR62493_i, EC 2.1.1.200
   H(+) + a 2-O-methyluridine32 in tRNA + S-adenosyl-L-homocysteine ⇌ a uridine32 in tRNA + S-adenosyl-L-methionine  (intracellular)
   Genes: MetaCyc_GIYM_412_MONOMER

88. MNXR62492_i, EC 2.1.1.200
   H(+) + a 2-O-methylcytidine32 in tRNA + S-adenosyl-L-homocysteine ⇌ S-adenosyl-L-methionine + a cytidine 32 in tRNA  (intracellular)
   Genes: MetaCyc_GIYM_412_MONOMER

89. MNXR49860_i, EC 2.8.1.-
   H(+) + S-adenosyl-L-homocysteine + 5'-deoxyadenosine + L-methionine zwitterion + an unsulfurated sulfur acceptor + 2-methylthio-N-6-isopentyl adenosine-37 tRNA ⇌ 2 S-adenosyl-L-methionine + N-6-isopentyl adenosine-37 tRNA + S-sulfanyl-[acceptor]  (intracellular)
   Genes: MetaCyc_GIYM_150_MONOMER or MetaCyc_GIYM_248_MONOMER

90. MNXR49040_i, EC 2.8.1.6
   H(+) + biotin + 2 5'-deoxyadenosine + 2 L-methionine zwitterion + an unsulfurated sulfur acceptor ⇌ dethiobiotin(1-) + 2 S-adenosyl-L-methionine + S-sulfanyl-[acceptor]  (intracellular)
   Genes: MetaCyc_GIYM_2661_MONOMER

91. MNXR49618_i
   an L-cysteine desulfurase + S-sulfanyl-[acceptor] ⇌ an [L-cysteine desulfurase]-S-sulfanyl-L-cysteine + a sulfur acceptor  (intracellular)
   Genes: MetaCyc_GIYM_410_MONOMER or MetaCyc_GIYM_1593_MONOMER or MetaCyc_GIYM_1597_MONOMER or MetaCyc_GIYM_2539_MONOMER

92. MNXR24160_i, EC 2.8.1.7
   L-cysteine zwitterion + an L-cysteine desulfurase ⇌ L-alanine zwitterion + an [L-cysteine desulfurase]-S-sulfanyl-L-cysteine  (intracellular)
   Genes: MetaCyc_GIYM_410_MONOMER or MetaCyc_GIYM_1593_MONOMER or MetaCyc_GIYM_1597_MONOMER or MetaCyc_GIYM_2539_MONOMER

93. MNXR22178_i, EC 2.8.1.11
   a carboxy-adenylated small subunit of molybdopterin synthase + an [L-cysteine desulfurase]-S-sulfanyl-L-cysteine ⇌ a thiocarboxylated small subunit of molybdopterin synthase + AMP + an L-cysteine desulfurase  (intracellular)
   Genes: MetaCyc_GIYM_3394_MONOMER

94. MNXR63500_i, EC 2.8.1.12
   2 a small subunit of molybdopterin synthase + molybdopterin(3-) ⇌ 2 a thiocarboxylated small subunit of molybdopterin synthase + precursor Z + H2O  (intracellular)
   Genes: MetaCyc_GIYM_2786_MONOMER

95. MNXR9544_i, EC 4.1.99.18
   diphosphate(3-) + precursor Z ⇌ GTP  (intracellular)
   Genes: MetaCyc_GIYM_3393_MONOMER

96. L-2,4-Diaminobutanoate:pyruvate aminotransferase, EC 2.6.1.46
   pyruvate + L-2,4-diazaniumylbutyrate ⇌ L-alanine zwitterion + L-aspartate 4-semialdehyde  (intracellular)
   Genes: MetaCyc_GIYM_2754_MONOMER

97. MNXR37414_i, EC 2.3.1.47
   H(+) + a pimelyl-[acp] + L-alanine zwitterion ⇌ 8-amino-7-oxononanoic acid zwitterion + CO(2) + holo-[acyl-carrier protein]  (intracellular)
   Genes: MetaCyc_GIYM_2660_MONOMER

98. MNXR38093_i, EC 2.3.1.191
   H(+) + UDP-2,3-bis(3-hydroxytetradecanoyl)-D-glucosamine(2-) + holo-[acyl-carrier protein] ⇌ UDP-3-O-[(3R)-3-hydroxytetradecanoyl]-D-glucosamine(1-) + an (3R)-3-hydroxymyristoyl-[acp]  (intracellular)
   Genes: MetaCyc_GIYM_1654_MONOMER

99. MNXR38095_i, EC 2.3.1.129
   UDP-N-acetyl-alpha-D-glucosamine(2-) + an (3R)-3-hydroxymyristoyl-[acp] ⇌ UDP-3-O-[(3R)-3-hydroxytetradecanoyl]-N-acetyl-alpha-D-glucosamine + holo-[acyl-carrier protein]  (intracellular)
   Genes: MetaCyc_GIYM_1656_MONOMER

100. MNXR37931_i
   a cis-Δ3-decenoyl-[acp] + a malonyl-[acp] ⇌ a 3-oxo-cis-Δ5-dodecenoyl-[acp] + CO(2) + holo-[acyl-carrier protein]  (intracellular)
   Genes: MetaCyc_GIYM_41_MONOMER or MetaCyc_GIYM_1634_MONOMER

101. MNXR24130_i, EC 1.1.1.100
   H(+) + a 3-oxo-cis-Δ5-dodecenoyl-[acp] + NADPH ⇌ a 3R-hydroxy cis Δ5-dodecenoyl-[acp] + NADP(+)  (intracellular)
   Genes: MetaCyc_GIYM_56_MONOMER or MetaCyc_GIYM_2719_MONOMER

102. MNXR24131_i, EC 4.2.1.59
   a trans-Δ3-cis-Δ5-dodecenoyl-[acp] + H2O ⇌ a 3R-hydroxy cis Δ5-dodecenoyl-[acp]  (intracellular)
   Genes: MetaCyc_GIYM_1655_MONOMER

103. MNXR36761_i, EC 1.14.13.-
   H2O + NADP(+) + 6-methoxy-2-octaprenylhydroquinone ⇌ H(+) + 2-methoxy-6-(all-trans-octaprenyl)phenol + dioxygen + NADPH  (intracellular)
   Genes: MetaCyc_GIYM_1369_MONOMER or MetaCyc_GIYM_1370_MONOMER

104. MNXR63351_i
   2 H(+) + H2O + dioxygen + 4-Imidazolone-5-propanoate ⇌ NH4(+) + formate + 4-oxoglutaramate  (intracellular)

105. R09094
   H(+) + formate ⇌ CO(2) + H2  (intracellular)
   Genes: VV1_2590 or VV1_2591 or VV1_2592 or VV2_1360

106. 2-Oxoglutarate dehydrogenase complex, EC 1.2.1.52, 1.2.4.2, 1.8.1.4, 2.3.1.61
   CoA + 2-oxoglutarate + NAD(+) ⇌ NADH(2-) + CO(2) + succinyl-CoA(5-)  (intracellular)
   Genes: VV1_0156 or VV1_0157 or VV1_1632

107. 2-oxoglutarate:[dihydrolipoyllysine-residue succinyltransferase]-lipoyllysine 2-oxidoreductase (decarboxylating, acceptor-succinylating), EC 1.2.4.2
   2 H(+) + 2-oxoglutarate + Enzyme N6-(lipoyl)lysine ⇌ CO(2) + [Dihydrolipoyllysine-residue succinyltransferase] S-succinyldihydrolipoyllysine  (intracellular)
   Genes: VV1_0156 or VV1_0157 or VV1_1632

108. RXN-13158.c, EC 1.1.1.85
   NAD(+) + (2R,3S)-3-isopropylmalate(2-) ⇌ NADH(2-) + CO(2) + 4-methyl-2-oxopentanoate  (intracellular)
   Genes: VV1_0655 or MetaCyc_GIYM_608_MONOMER

109. MNXR61624_i, EC 1.2.1.-
   CoA + 4-methyl-2-oxopentanoate + NAD(+) ⇌ NADH(2-) + CO(2) + isovaleryl-CoA  (intracellular)
   Genes: MetaCyc_GIYM_1439_MONOMER

110. MNXR63858_i, EC 1.3.8.4
   an oxidized electron-transfer flavoprotein + isovaleryl-CoA ⇌ a reduced electron-transfer flavoprotein + 3-methylcrotonyl-CoA  (intracellular)
   Genes: MetaCyc_GIYM_3350_MONOMER

111. MNXR61857_i, EC 1.3.8.-
   an oxidized electron-transfer flavoprotein + a 2,3,4-saturated fatty acyl CoA ⇌ a reduced electron-transfer flavoprotein + a trans-2-enoyl-CoA  (intracellular)
   Genes: MetaCyc_GIYM_1678_MONOMER

112. MNXR36760_i, EC 1.3.8.5
   an oxidized electron-transfer flavoprotein + 2-methylbutanoyl-CoA ⇌ a reduced electron-transfer flavoprotein + 2-methylbut-2-enoyl-CoA  (intracellular)
   Genes: MetaCyc_GIYM_3346_MONOMER

113. MNXR61470_i, EC 1.5.5.1
   a reduced electron-transfer flavoprotein + L-glutamine residue ⇌ an ubiquinol + an oxidized electron-transfer flavoprotein  (intracellular)
   Genes: MetaCyc_GIYM_3330_MONOMER

114. MNXR63940_i, EC 1.7.99.4
   nitrite + H2O + L-glutamine residue ⇌ an ubiquinol + nitrate  (intracellular)
   Genes: MetaCyc_GIYM_2441_MONOMER or MetaCyc_GIYM_3557_MONOMER

115. MNXR63948_i, EC 1.3.5.2, 1.3.99.11
   (S)-dihydroorotate + L-glutamine residue ⇌ an ubiquinol + orotate  (intracellular)
   Genes: MetaCyc_GIYM_2381_MONOMER

116. MNXR62045_i, EC 1.6.5.3
   5 H(+) + NADH(2-) + L-glutamine residue ⇌ 4 H(+) + an ubiquinol + NAD(+)  (intracellular)
   Genes: MetaCyc_GIYM_3050_MONOMER

117. MNXR64189_i, EC 1.3.5.1
   succinate(2-) + L-glutamine residue ⇌ an ubiquinol + fumarate(2-)  (intracellular)
   Genes: MetaCyc_GIYM_149_MONOMER

118. MNXR63906_i, EC 1.10.3.-
   4 H(+) + 2 H2O + 2 L-glutamine residue ⇌ 4 H(+) + 2 an ubiquinol + dioxygen  (intracellular)
   Genes: MetaCyc_GIYM_1923_MONOMER or MetaCyc_GIYM_1924_MONOMER

119. MNXR62587_i, EC 1.10.3.10, 1.10.3.11
   5 H(+) + 2 H2O + 2 L-glutamine residue ⇌ 5 H(+) + 2 an ubiquinol + dioxygen  (intracellular)
   Genes: MetaCyc_GIYM_1923_MONOMER or MetaCyc_GIYM_1924_MONOMER

120. MNXR61449_i, EC 1.10.2.2
   2 a reduced c-type cytochrome + L-glutamine residue ⇌ an ubiquinol + 2 ferricytochrome c  (intracellular)
   Genes: MetaCyc_GIYM_554_MONOMER or MetaCyc_GIYM_555_MONOMER

121. MNXR62050_i, EC 1.7.2.5
   H2O + 2 ferricytochrome c + dinitrogen oxide ⇌ 2 H(+) + 2 a reduced c-type cytochrome + 2 nitric oxide  (intracellular)
   Genes: MetaCyc_GIYM_4132_MONOMER

122. MNXR61914_i, EC 1.9.3.1
   2 H2O + 4 ferricytochrome c ⇌ 4 a reduced c-type cytochrome + dioxygen  (intracellular)
   Genes: MetaCyc_GIYM_1353_MONOMER or MetaCyc_GIYM_2585_MONOMER or MetaCyc_GIYM_3411_MONOMER or MetaCyc_GIYM_3413_MONOMER or MetaCyc_GIYM_3414_MONOMER or MetaCyc_GIYM_2363_MONOMER or MetaCyc_GIYM_2364_MONOMER or MetaCyc_GIYM_2365_MONOMER or MetaCyc_GIYM_2366_MONOMER

123. MNXR61471_i, EC 1.7.2.2
   7 H(+) + nitrite + 6 a reduced c-type cytochrome ⇌ NH4(+) + 2 H2O + 6 ferricytochrome c  (intracellular)
   Genes: MetaCyc_GIYM_2738_MONOMER or MetaCyc_GIYM_2740_MONOMER or MetaCyc_GIYM_2741_MONOMER

124. MNXR62554_i, EC 1.7.2.4
   H2O + 2 ferricytochrome c + dinitrogen ⇌ 2 H(+) + 2 a reduced c-type cytochrome + dinitrogen oxide  (intracellular)

125. MNXR62051_i, EC 1.7.2.1
   H2O + nitric oxide + ferricytochrome c ⇌ 2 H(+) + nitrite + a reduced c-type cytochrome  (intracellular)

126. MNXR61915_i, EC 1.11.1.5
   2 H2O + 2 ferricytochrome c ⇌ 2 a reduced c-type cytochrome + hydrogen peroxide  (intracellular)
   Genes: MetaCyc_GIYM_3757_MONOMER

127. MNXR62049_i, EC 1.9.6.1
   nitrite + ferricytochrome ⇌ nitrate + ferrocytochrome  (intracellular)
   Genes: MetaCyc_GIYM_3558_MONOMER

128. nitric oxide, NADPH2:oxygen oxidoreductase, EC 1.14.12.17
   H(+) + 2 nitrate + NADP(+) ⇌ 2 nitric oxide + 2 dioxygen + NADPH  (intracellular)
   Genes: MetaCyc_GIYM_1164_MONOMER

129. MNXR22215_i
   2 Fe(2+) + 2 dioxygen ⇌ 2 Fe(3+) + 2 superoxide  (intracellular)

130. MNXR62621_i
   H(+) + Fe(2+) + hydrogen peroxide ⇌ Fe(3+) + H2O + hydroxyl  (intracellular)

131. MNXR62372_i
   H(+) + 8-oxo-dGTP ⇌ dGTP(3-) + hydroxyl  (intracellular)

132. MNXR62371_i
   H(+) + 8-oxo-GTP ⇌ GTP + hydroxyl  (intracellular)

133. MNXR24366_i
   H2O + dGTP(3-) + an oxidized flavodoxin ⇌ a reduced flavodoxin + GTP  (intracellular)
   Genes: MetaCyc_GIYM_3201_MONOMER

134. MNXR24365_i
   H2O + dATP + an oxidized flavodoxin ⇌ ATP + a reduced flavodoxin  (intracellular)
   Genes: MetaCyc_GIYM_3201_MONOMER

135. MNXR24363_i
   H2O + dCTP(3-) + an oxidized flavodoxin ⇌ a reduced flavodoxin + CTP(3-)  (intracellular)
   Genes: MetaCyc_GIYM_3201_MONOMER

136. MNXR24364_i
   H2O + an oxidized flavodoxin + dUTP(3-) ⇌ UTP (3-) + a reduced flavodoxin  (intracellular)
   Genes: MetaCyc_GIYM_3201_MONOMER

137. MNXR49917_i, EC 1.97.1.4
   S-adenosyl-L-methionine + a reduced flavodoxin + a [formate C acetyltransferase]-glycine ⇌ a [formate C acetyltransferase]-glycin -2-yl radical + a flavodoxin semiquinone + 5'-deoxyadenosine + L-methionine zwitterion  (intracellular)
   Genes: MetaCyc_GIYM_3200_MONOMER or MetaCyc_GIYM_1863_MONOMER

138. MNXR63990_i, EC 2.8.1.8
   2 5'-deoxyadenosine + 2 L-methionine zwitterion + a [lipoyl-carrier protein] N6-lipoyl-L-lysine ⇌ 2 S-adenosyl-L-methionine + a [lipoyl-carrier protein] N6-octanoyl-L-lysine + 2 hydrogen sulfide  (intracellular)
   Genes: MetaCyc_GIYM_265_MONOMER

139. MNXR62756_i, EC 2.3.1.-
   a [glycine-cleavage complex H protein] N6-octanoyl-L-lysine + lipoylprotein ⇌ a [lipoyl-carrier protein] N6-octanoyl-L-lysine + glycine cleavage system lipoyl carrier  (intracellular)

140. MNXR63989_i, EC 2.3.1.181
   an octanoyl-[acp] + lipoylprotein ⇌ a [lipoyl-carrier protein] N6-octanoyl-L-lysine + holo-[acyl-carrier protein]  (intracellular)
   Genes: MetaCyc_GIYM_264_MONOMER

141. MNXR63877_i
   ATP + octanoate + lipoylprotein ⇌ diphosphate(3-) + AMP + a [lipoyl-carrier protein] N6-octanoyl-L-lysine  (intracellular)

142. MNXR55148_i
   H(+) + ATP + coenzyme gamma-F420-2(4-) ⇌ H(+) + diphosphate(3-) + coenzyme F390 (adenosine)  (intracellular)
   Genes: MetaCyc_GIYM_1631_MONOMER

143. MNXR63932_i, EC 2.7.7.41
   H(+) + a 1,2-diacylglycerol-3-phosphate + CTP(3-) ⇌ diphosphate(3-) + a CDP-2,3,4-saturated-diacylglycerol  (intracellular)
   Genes: MetaCyc_GIYM_1649_MONOMER

144. MNXR62640_i, EC 2.5.1.3
   2 H(+) + 2-Methyl-4-amino-5-hydroxymethylpyrimidine diphosphate + 2-(2-carboxy-4-methylthiazol-5-yl)ethyl phosphate ⇌ diphosphate(3-) + CO(2) + thiamine(1+) monophosphate(2-)  (intracellular)
   Genes: MetaCyc_GIYM_889_MONOMER

145. R03758, EC 1.1.1.103
   2 H(+) + L-2-amino-3-oxobutanoate ⇌ ammonioacetone + CO(2)  (intracellular)

146. MNXR62871_i, EC 4.1.1.-
   H(+) + 3-oxo monocarboxylic acid ⇌ CO(2) + methyl ketone  (intracellular)

147. MNXR63289_i
   H(+) + 2-acetyllactate + an oxidized electron acceptor ⇌ CO(2) + butane-2,3-dione + AH2  (intracellular)

148. succinate:acceptor oxidoreductase, EC 1.3.99.1
   AH2 + fumarate(2-) ⇌ succinate(2-) + an oxidized electron acceptor  (intracellular)
   Genes: VV1_0158 or VV1_0159 or VV1_0160 or VV1_0161 or VV1_1266 or VV1_1267 or VV1_1268 or VV1_1269 or MetaCyc_GIYM_1132_MONOMER or MetaCyc_GIYM_1133_MONOMER or MetaCyc_GIYM_148_MONOMER or MetaCyc_GIYM_149_MONOMER or MetaCyc_GIYM_1134_MONOMER or MetaCyc_GIYM_1135_MONOMER

149. MNXR62678_i, EC 1.3.99.-
   3-oxo-23,24-bisnorchol-4-en-22-oyl-CoA + an oxidized electron acceptor ⇌ 3-oxo-23,24-bisnorchol-4,17(20)-dien-22-oyl-CoA + AH2  (intracellular)
   Genes: MetaCyc_GIYM_3346_MONOMER

150. MNXR22339_i, EC 4.2.1.-
   3-oxo-23,24-bisnorchol-4,17(20)-dien-22-oyl-CoA + H2O ⇌ 3-oxo-23,24-bisnorchol-4-en-17-ol-22-oyl-CoA  (intracellular)